One subsystem of Shewanella_baltica_S15_bc12_testmultiplegenomes (TheMEMOLab/SalmonMicrobialGenomeAtlas_SMGA), a genome-scale metabolic model of Shewanella baltica: 11 reactions and 10 genes.
The model file names no subsystems; reactions are grouped by the subsystem or pathway that their identifiers have in BiGG, VMH, KEGG or MetaCyc, so a group may be only a fragment of its pathway.

reaction | equation | compartment | EC | gene rule | PMID
S malate NAD plus oxidoreductase | NAD+ + L-Malate <=> H+ + NADH + Oxaloacetate | cytosol | 1.1.1.299, 1.1.1.37 | Shewanella_baltica_S15_bc12__testmultiplegenomes.RAST.CDS.681 | -
acetyl CoA oxaloacetate C acetyltransferase thioester hydrolysing | H2O + Acetyl-CoA + Oxaloacetate => H+ + CoA + Citrate | cytosol | 2.3.3.1, 2.3.3.16, 2.3.3.3 | Shewanella_baltica_S15_bc12__testmultiplegenomes.RAST.CDS.2626 | -
citrate hydro lyase cis aconitate forming | Citrate <=> H2O + Cis-Aconitate | cytosol | 4.2.1.3, 4.2.1.4 | Shewanella_baltica_S15_bc12__testmultiplegenomes.RAST.CDS.432 | -
isocitrate hydro lyase cis aconitate forming | Isocitrate <=> H2O + Cis-Aconitate | cytosol | 4.2.1.3 | Shewanella_baltica_S15_bc12__testmultiplegenomes.RAST.CDS.432 | -
Succinate CoA ligase ADP forming | ATP + CoA + Succinate <=> ADP + Phosphate + Succinyl-CoA | cytosol | 6.2.1.5 | Shewanella_baltica_S15_bc12__testmultiplegenomes.RAST.CDS.2618 and Shewanella_baltica_S15_bc12__testmultiplegenomes.RAST.CDS.2619 | -
succinyl CoA enzyme N6 dihydrolipoyllysine S succinyltransferase | Succinyl-CoA + Dihydrolipoamide <=> CoA + S-Succinyldihydrolipoamide | cytosol | 2.3.1.61 | Shewanella_baltica_S15_bc12__testmultiplegenomes.RAST.CDS.2620 | -
R03316 | 3-Carboxy-1-hydroxypropyl-ThPP + Lipoamide <=> Thiamine diphosphate + S-Succinyldihydrolipoamide | cytosol | 1.2.4.2 | Shewanella_baltica_S15_bc12__testmultiplegenomes.RAST.CDS.2621 | -
R00621 | H+ + Thiamine diphosphate + 2-Oxoglutarate => CO2 + 3-Carboxy-1-hydroxypropyl-ThPP | cytosol | 1.2.4.2 | Shewanella_baltica_S15_bc12__testmultiplegenomes.RAST.CDS.2621 | -
S malate hydro lyase fumarate forming | L-Malate <=> H2O + Fumarate | cytosol | 4.2.1.2 | Shewanella_baltica_S15_bc12__testmultiplegenomes.RAST.CDS.4100 or Shewanella_baltica_S15_bc12__testmultiplegenomes.RAST.CDS.2028 | -
Isocitrate NADP plus oxidoreductase | NADP+ + Isocitrate <=> H+ + NADPH + Oxalatosuccinate(3-) | cytosol | 1.1.1.42 | Shewanella_baltica_S15_bc12__testmultiplegenomes.RAST.CDS.2576 | -
oxalosuccinate carboxy lyase 2 oxoglutarate forming | H+ + Oxalatosuccinate(3-) => CO2 + 2-Oxoglutarate | cytosol | 1.1.1.42, 4.1.1.- | Shewanella_baltica_S15_bc12__testmultiplegenomes.RAST.CDS.2576 | -

Subsystem: Citrate cycle (TCA cycle)